A KEGG organism pathway
Organism: Sinorhizobium fredii USDA 257 (Prokaryotes > Bacteria > Alphaproteobacteria > Sinorhizobium)
Genes are placed on KEGG's reference pathway by orthology. The organism may not use every step.

[Reactions]
- Trinitrotoluene => 4-Hydroxylamino-2,6-dinitrotoluene. Trinitrotoluene + 2 NADPH + 2 H+ <=> 4-Hydroxylamino-2,6-dinitrotoluene + 2 NADP+ + H2O (R08014, EC 1.-.-.-). Catalysed by N-ethylmaleimide reductase: nemA (USDA257_c20130).
- Trinitrotoluene => 4-Hydroxylamino-2,6-dinitrotoluene. Trinitrotoluene + 2 NADH + 2 H+ <=> 4-Hydroxylamino-2,6-dinitrotoluene + 2 NAD+ + H2O (R08017, EC 1.-.-.-). Catalysed by N-ethylmaleimide reductase: nemA.
- Trinitrotoluene => 2-Hydroxylamino-4,6-dinitrotoluene. Trinitrotoluene + 2 NADH + 2 H+ <=> 2-Hydroxylamino-4,6-dinitrotoluene + 2 NAD+ + H2O (R08042, EC 1.-.-.-). Catalysed by N-ethylmaleimide reductase: nemA.

[Compounds on the reference map, across all species]
4-Cresol; (S)-Methylmalonate semialdehyde; 2,4-Dinitrotoluene; 2,4-Diaminotoluene; Trinitrotoluene; 4-Hydroxylamino-2,6-dinitrotoluene; 2-Hydroxylamino-4,6-dinitrotoluene; 4-Amino-2,6-dinitrotoluene; 2-Amino-4,6-dinitrotoluene; 2,4-Diamino-6-nitrotoluene; 2,6-Diamino-4-nitrotoluene; 2-Amino-4-nitrotoluene; 2,4-Diamino-6-hydroxylaminotoluene; 2,4,6-Triaminotoluene; 2,4,6-Trihydroxytoluene; 2,4-Dihydroxylamino-6-nitrotoluene; 4-Amino-2-hydroxylamino-6-nitrotoluene; 4,4',6,6'-Tetranitro-2,2'-azoxytoluene; 2,4',6,6'-Tetranitro-2',4-azoxytoluene; 2,2',6,6'-Tetranitro-4,4'-azoxytoluene; 2-Amino-5-hydroxyl-4-hydroxylamino-6-nitrotoluene; 4-Acetamido-2-amino-6-nitrotoluene; 4-Methyl-5-nitrocatechol; 2-Hydroxy-5-methylquinone; 2,4,5-Trihydroxytoluene; cis,cis-2,4-Dihydroxy-5-methyl-6-oxo-2,4-hexadienoate; 4-Amino-2-nitrotoluene

Name of this pathway: Nitrotoluene degradation - Sinorhizobium fredii USDA 257
KEGG pathway sfd00633
Class: Metabolism > Xenobiotics biodegradation and metabolism

[Related pathways]
- Valine, leucine and isoleucine degradation; Toluene degradation
